One subsystem of AGORA2 Helicobacter pylori 52, a genome-scale metabolic model of Helicobacter pylori 52, version 2.01: 14 reactions and 13 genes.
Reactions are grouped by the subsystem they have in other AGORA2 strains.

1. 3-Mercaptopyruvate Sulfurtransferase, EC 2.8.1.2
   hydrogen cyanide + 3-mercaptopyruvate -> H+ + Pyruvate + thiocyanate  (cytoplasm)
   Genes: HPKB_RS06585 or WP_000376752.1 or WP_001155621.1

2. L-methionine-S-oxide reductase, reversible, EC 1.8.4.13, 1.8.4.14
   L-Methionine Sulfoxide + Reduced thioredoxin <-> H2O + L-methionine + Oxidized thioredoxin  (cytoplasm)
   Genes: HPKB_RS01190

3. Methionine Adenosyltransferase, EC 2.5.1.6
   ATP + H2O + L-methionine -> S-Adenosyl-L-methionine + phosphate + Diphosphate  (cytoplasm)
   Genes: HPKB_RS01050

4. S-adenosyl-L-methionine:S-adenosyl-L-methionine 3-amino-3-carboxypropyltransferase
   3 S-Adenosyl-L-methionine <-> 3 5-Methylthioadenosine + 4 H+ + Nicotianamine  (cytoplasm)
   Genes: WP_042349111.1

5. cysteine synthase (Thiosulfate), EC 2.5.1.47
   O-Acetyl-L-serine + Reduced thioredoxin + thiosulfate(2-) <-> Acetate + L-cysteine + H+ + Sulfite + Oxidized thioredoxin  (cytoplasm)
   Genes: WP_042349111.1

6. Cysteine Desulfhydrase, EC 4.4.1.1
   L-cysteine + H2O -> Hydrogen sulfide + Ammonium + Pyruvate  (cytoplasm)
   Genes: HPKB_RS00605 or WP_001242835.1

7. cysteine synthase, EC 2.5.1.47
   O-Acetyl-L-serine + Hydrogen sulfide -> Acetate + L-cysteine + H+  (cytoplasm)
   Genes: WP_042349111.1

8. 3-Mercaptopyruvate:Cyanide Sulfurtransferase, EC 2.8.1.2
   3-mercaptopyruvate + Sulfite -> Pyruvate + thiosulfate(2-)  (cytoplasm)
   Genes: HPKB_RS06585 or WP_000376752.1 or WP_001155621.1

9. S-ribosylhomocysteine cleavage enzyme, EC 4.4.1.21
   S-Ribosyl-L-homocysteine -> 4,5-dihydroxy-2,3-pentanedione + L-homocysteine  (cytoplasm)
   Genes: WP_000856645.1 or HPKB_RS00600

10. Cystathionine Beta-Synthase, EC 4.2.1.22
   L-homocysteine + L-serine -> L-cystathionine + H2O  (cytoplasm)
   Genes: HPKB_RS00610 or HPKB_RS00610

11. Cystathionine G-Lyase, EC 4.4.1.1
   L-cystathionine + H2O -> 2-Oxobutanoate + L-cysteine + Ammonium  (cytoplasm)
   Genes: HPKB_RS00605

12. cystathionine b-lyase, EC 4.4.1.8
   L-cystathionine + H2O -> L-homocysteine + Ammonium + Pyruvate  (cytoplasm)
   Genes: WP_001242835.1

13. Serine acetyltransferase (EC 2.3.1.30)
   Acetyl-CoA + L-serine -> O-Acetyl-L-serine + CoA  (cytoplasm)
   Genes: HPKB_RS05810

14. L-Serine Ammonia-Lyase Ec:4.3.1.17
   L-serine -> Ammonium + Pyruvate  (cytoplasm)
   Genes: HPKB_RS00715 and HPKB_RS00715

Genes: WP_042349111.1, HPKB_RS00605, WP_001242835.1, HPKB_RS00610, HPKB_RS06585, WP_000376752.1, WP_001155621.1, HPKB_RS01050, HPKB_RS01190, WP_000856645.1, HPKB_RS00600, HPKB_RS05810, HPKB_RS00715

Subsystem: Methionine and cysteine metabolism